A KEGG organism pathway
Organism: Bartonella henselae BM1374165 (Prokaryotes > Bacteria > Alphaproteobacteria > Bartonella)
Genes are placed on KEGG's reference pathway by orthology. The organism may not use every step.

Genes
- BM1374165_01191: tRNA-Met [K14230]
- BM1374165_01250: tRNA-Met [K14230]
- BM1374165_01306: tRNA-Met [K14230]
- BM1374165_01427: tRNA-Met [K14230]
- dnaK (BM1374165_00066): molecular chaperone DnaK [K04043]
- groEL (BM1374165_01410): chaperonin GroEL [K04077; EC 5.6.1.7]

The pathway described above: Integrated stress response (ISR) signaling pathway - Bartonella henselae BM1374165
KEGG pathway bhs04156
Class: Cellular Processes > Cell growth and death
